One carbon pool by folate in an organism or community that the file does not name
Subsystem of Capnocytophaga_2 (cgj-tang/MAMBO_MCMC_run), a genome-scale metabolic model of an organism or community that the file does not name. It holds 6 reactions and 4 genes.
The model file names no subsystems; reactions are grouped by the subsystem or pathway that their identifiers have in BiGG, VMH, KEGG or MetaCyc, so a group may be only a fragment of its pathway.

1. Formate:tetrahydrofolate ligase (ADP-forming), EC 6.3.4.3
   ATP + Formate + Tetrahydrofolate <-> ADP + Phosphate + 10-Formyltetrahydrofolate  (cytosol_0)
   Genes: kb|g.2244.peg.95

2. 5,10-Methenyltetrahydrofolate 5-hydrolase(decyclizing), EC 3.5.4.9
   H2O + 5-10-Methenyltetrahydrofolate <-> H+ + 10-Formyltetrahydrofolate  (cytosol_0)
   Genes: ((kb|g.2244.peg.541) and (kb|g.2244.peg.541)) or (kb|g.2244.peg.95)

3. 5,10-methylenetetrahydrofolate:NADP+ oxidoreductase, EC 1.5.1.5
   NADP + 5-10-Methylenetetrahydrofolate <-> NADPH + 5-10-Methenyltetrahydrofolate  (cytosol_0)
   Genes: (kb|g.2244.peg.541) and (kb|g.2244.peg.541)

4. 5-Formyltetrahydrofolate cyclo-ligase (ADP-forming), EC 6.3.3.2
   ATP + 5-Formyltetrahydrofolate -> ADP + Phosphate + 5-10-Methenyltetrahydrofolate  (cytosol_0)
   Genes: kb|g.2244.peg.1523

5. 5,6,7,8-Tetrahydrofolate:NADP+ oxidoreductase, EC 1.5.1.3
   NADP + Tetrahydrofolate <-> NADPH + H+ + Dihydrofolate  (cytosol_0)
   Genes: kb|g.2244.peg.1994

6. Dihydrofolate:NADP+ oxidoreductase, EC 1.5.1.3
   NADP + Dihydrofolate <-> NADPH + H+ + Folate  (cytosol_0)
   Genes: kb|g.2244.peg.1994

Genes: kb|g.2244.peg.95, kb|g.2244.peg.541, kb|g.2244.peg.1994, kb|g.2244.peg.1523